A KEGG organism pathway
Organism: Erwinia pyrifoliae Ep1/96 (Prokaryotes > Bacteria > Enterobacteria > Erwinia)
The steps and any description are KEGG's general ones. This genome's genes are matched to them by orthology.

Interactions and regulation (reference wiring, genes placed by orthology)
* Key: -> activation, -| inhibition, => induced expression, =| repressed expression, --- binding, -+- dissociation, ..> indirect effect, -/- lost interaction, ... state change.
* UDPMurNAc(oyl-L-Ala-D-gamma-Glu-L-Lys-D-Ala-D-Ala) -| ampR
* ampR =| ampC
* ompF -> beta-Lactam antibiotics
* beta-Lactam antibiotics -| mrcA; EpC_24880 [mrdA]; ftsI/EpC_28890 [ftsI]; the complex of acrB + acrA + tolC/EpC_21930 [oprM]
* beta-Lactam antibiotics -> ampG; oppB group (oppB, oppC, oppD, oppF) (indirect effect)
* oppB group -> nagZ (indirect effect)
* ampG -> nagZ (indirect effect)
* nagZ -| ampR (indirect effect)
* ompC -> beta-Lactam antibiotics
* ampC -| beta-Lactam antibiotics

Genes
* nagZ (EpC_21350): Beta-hexosaminidase (N-acetyl-beta-glucosaminidase) [K01207; EC 3.2.1.52]
* ampC (EpC_31050): Beta-lactamase [K01467; EC 3.5.2.6]
* acrA (EpC_25940): membrane fusion protein, multidrug efflux system [K03585]
* ftsI (EpC_07370): Peptidoglycan synthetase [K03587; EC 3.4.16.4]
* EpC_28890: Peptidoglycan synthetase [K03587; EC 3.4.16.4]
* mrcA (EpC_34210): Penicillin-binding protein 1A (PBP-1a) [K05366; EC 2.4.99.28, 3.4.16.4]
* EpC_24880: Peptidoglycan glycosyltransferase [K05515; EC 3.4.16.4]
* ampG (EpC_26230): MFS transporter, PAT family, beta-lactamase induction signal transducer AmpG [K08218]
* ompC (EpC_12910): outer membrane pore protein C [K09475]
* ompF (EpC_22560): outer membrane pore protein F [K09476]
* oppF (EpC_16580): oligopeptide transport system ATP-binding protein [K10823]
* tolC (EpC_04360): outer membrane protein [K12340]
* oppB (EpC_16550): oligopeptide transport system permease protein [K15581]
* oppC (EpC_16560): oligopeptide transport system permease protein [K15582]
* oppD (EpC_16570): oligopeptide transport system ATP-binding protein [K15583]
* ampR (EpC_31060): LysR family transcriptional regulator, regulator of gene expression of beta-lactamase [K17850]
* acrB (EpC_25950): multidrug efflux pump [K18138]
* EpC_21930: outer membrane protein, multidrug efflux system [K18139]

The pathway described above: beta-Lactam resistance - Erwinia pyrifoliae Ep1/96
KEGG pathway epy01501
Class: Human Diseases > Drug resistance: antimicrobial
